Blood group biosynthesis in Homo sapiens
Subsystem of Generic genome-scale metabolic model of Homo sapiens (WalhoutLab/eFPA), a genome-scale metabolic model of Homo sapiens. It holds 51 reactions and 16 genes.

1. HMR_8275, EC 2.4.1.206
   LacCer pool + UDP-N-acetylglucosamine → H+ + lc3Cer + UDP  (Golgi apparatus)
   Genes: B3GNT5

2. HMR_8276, EC 2.4.1.-
   lc3Cer + UDP-galactose → H+ + lc4Cer + UDP  (Golgi apparatus)
   Genes: B3GALT5

3. HMR_8262, EC 2.4.1.69
   GDP-L-fucose + lc4Cer → GDP + H+ + type I H glycolipid  (Golgi apparatus)
   Genes: FUT1 or FUT2

4. HMR_8263
   type I H glycolipid + UDP-N-acetyl-D-galactosamine → H+ + type I A glycolipid + UDP  (Golgi apparatus)
   Genes: ABO

5. HMR_8264, EC 2.4.1.65
   GDP-L-fucose + type I A glycolipid → fucacgalfucgalacglcgalgluside heparan sulfate + GDP + H+  (Golgi apparatus)
   Genes: FUT5 or FUT6 or FUT3

6. HMR_8267, EC 2.4.1.40
   type I H glycolipid + UDP-galactose → H+ + type I B glycolipid + UDP  (Golgi apparatus)
   Genes: ABO

7. HMR_8268, EC 2.4.1.65
   GDP-L-fucose + type I B glycolipid → fucgalfucgalacglcgalgluside heparan sulfate + GDP + H+  (Golgi apparatus)
   Genes: FUT5 or FUT6 or FUT3

8. 3-Galactosyl-N-Acetylglucosaminide 4-Alpha-L-Fucosyltransferase, EC 2.4.1.65
   GDP-L-fucose + type I H glycolipid → GDP + glycolipid + H+  (Golgi apparatus)
   Genes: FUT5 or FUT6 or FUT3

9. Fucosyltransferase 3 (Galactoside 3 (4)-L-Fucosyltransferase, Lewis Blood Group Included) 1, EC 2.4.1.65
   GDP-L-fucose + type I H glycolipid → GDP + H+ + Leb Glycolipid  (Golgi apparatus)
   Genes: FUT3
   Evidence: PMID 12424536, 12493760, 1977660

10. HMR_8274, EC 2.4.1.65
   GDP-L-fucose + lc4Cer → GDP + glycolipid + H+  (Golgi apparatus)
   Genes: FUT5 or FUT6 or FUT3 Closed in the default model.

11. HMR_8318, EC 2.4.99.6
   CMP-N-acetylneuraminate + lc4Cer → acngalacglcgalgluside heparan sulfate + CMP + H+  (Golgi apparatus)
   Genes: ST3GAL4 or ST3GAL3

12. HMR_8319
   acngalacglcgalgluside heparan sulfate + GDP-L-fucose → GDP + H+ + IV3Neu5Ac,III4Fuc-Lc4Cer  (Golgi apparatus)
   Genes: FUT3

13. HMR_8277, EC 2.4.1.-
   lc3Cer + UDP-galactose → H+ + lactoneotetraosylceramide + UDP  (Golgi apparatus)
   Genes: B3GNT3

14. HMR_8278, EC 2.4.1.-
   lactoneotetraosylceramide + UDP-N-acetylglucosamine → H+ + nLc5Cer + UDP  (Golgi apparatus)
   Genes: B3GNT2

15. HMR_8279, EC 2.4.1.-
   nLc5Cer [Golgi apparatus] + UDP-galactose [Golgi apparatus] → H+ [Golgi apparatus] + nLc6Cer [cytosol] + UDP [Golgi apparatus]
   Genes: B3GNT3

16. UDP-GlcNac:Betagal Beta-1, 3-N-Acetylglucosaminyltransferase 3, Golgi Apparatus
   nLc5Cer + UDP-galactose → H+ + nLc6Cer + UDP  (Golgi apparatus)
   Genes: B3GNT3
   Evidence: PMID 10072769

17. HMR_8291, EC 2.4.1.69
   GDP-L-fucose + nLc6Cer → GDP + H+ + VI2Fuc-nLc6  (Golgi apparatus)
   Genes: FUT1 or FUT2

18. HMR_8292, EC 2.4.1.40
   UDP-N-acetyl-D-galactosamine + VI2Fuc-nLc6 → acgalfucgalacglcgal14acglcgalgluside heparan sulfate + H+ + UDP  (Golgi apparatus)
   Genes: ABO

19. HMR_8293, EC 2.4.1.-
   acgalfucgalacglcgal14acglcgalgluside heparan sulfate + UDP-galactose → galacgalfucgalacglcgal14acglcgalgluside heparan sulfate + H+ + UDP  (Golgi apparatus)
   Genes: B3GNT3

20. HMR_8294, EC 2.4.1.69
   galacgalfucgalacglcgal14acglcgalgluside heparan sulfate + GDP-L-fucose → fucgalacgalfucgalacglcgal14acglcgalgluside heparan sulfate + GDP + H+  (Golgi apparatus)
   Genes: FUT1 or FUT2

21. HMR_8295, EC 2.4.1.40
   fucgalacgalfucgalacglcgal14acglcgalgluside heparan sulfate + UDP-N-acetyl-D-galactosamine → H+ + type IIIAb + UDP  (Golgi apparatus)
   Genes: ABO

22. HMR_8298, EC 2.4.1.40
   UDP-galactose + VI2Fuc-nLc6 → galfucgalacglcgal14acglcgalgluside heparan sulfate + H+ + UDP  (Golgi apparatus)
   Genes: ABO

23. HMR_8330, EC 2.4.1.-
   GDP-L-fucose + VI2Fuc-nLc6 → fucfucgalacglcgal14acglcgalgluside heparan sulfate + GDP + H+  (Golgi apparatus)
   Genes: FUT9

24. HMR_8331, EC 2.4.1.-
   fucfucgalacglcgal14acglcgalgluside heparan sulfate + GDP-L-fucose → fucfucfucgalacglcgal14acglcgalgluside heparan sulfate + GDP + H+  (Golgi apparatus)
   Genes: FUT9

25. HMR_8301, EC 2.4.1.69
   2 GDP-L-fucose + nLc6Cer → fucfucgalacglcgalacglcgal14acglcgalgluside heparan sulfate + 2 GDP  (Golgi apparatus)
   Genes: FUT1 or FUT2 Closed in the default model.

26. HMR_8302, EC 2.4.1.40
   fucfucgalacglcgalacglcgal14acglcgalgluside heparan sulfate + 2 UDP-galactose → galgalfucfucgalacglcgalacglcgal14acglcgalgluside heparan sulfate + 2 H+ + 2 UDP  (Golgi apparatus)
   Genes: ABO

27. HMR_8305
   nLc6Cer + UDP-N-acetylglucosamine → H+ + nLc7Cer + UDP  (Golgi apparatus)
   Genes: B3GNT2

28. HMR_8306, EC 2.4.1.-
   nLc7Cer + UDP-galactose → H+ + nLc8Cer + UDP  (Golgi apparatus)
   Genes: B3GNT3

29. HMR_8307, EC 2.4.1.-
   GDP-L-fucose + nLc8Cer → fucgalacglc13galacglcgal14acglcgalgluside heparan sulfate + GDP + H+  (Golgi apparatus)
   Genes: FUT9

30. HMR_8308, EC 2.4.1.-
   fucgalacglc13galacglcgal14acglcgalgluside heparan sulfate + GDP-L-fucose → fucfucgalacglc13galacglcgal14acglcgalgluside heparan sulfate + GDP + H+  (Golgi apparatus)
   Genes: FUT9

31. HMR_8309, EC 2.4.1.-
   fucfucgalacglc13galacglcgal14acglcgalgluside heparan sulfate + GDP-L-fucose → fucfucfucgalacglc13galacglcgal14acglcgalgluside heparan sulfate + GDP + H+  (Golgi apparatus)
   Genes: FUT9

32. HMR_8316, EC 2.4.1.150
   nLc6Cer + UDP-N-acetylglucosamine → G00077 + H+ + UDP  (Golgi apparatus)
   Genes: GCNT2

33. HMR_8317, EC 2.4.1.-
   G00077 [Golgi apparatus] + UDP-galactose [Golgi apparatus] → H+ [cytosol] + iso-nLc8Cer [cytosol] + UDP [Golgi apparatus]
   Genes: B3GNT3

34. UDP-GlcNac:Betagal Beta-1, 3-N-Acetylglucosaminyltransferase 3, Golgi Apparatus
   G00077 + UDP-galactose → H+ + UDP + I-Antigen  (Golgi apparatus)
   Genes: B3GNT3
   Evidence: PMID 10072769

35. Galactoside 2-Alpha-L-Fucosyltransferase 1, EC 2.4.1.69
   2 GDP-L-fucose + I-Antigen → fucfucgalacglcgalacglcgal14acglcgalgluside heparan sulfate + 2 GDP + 2 H+  (Golgi apparatus)
   Genes: FUT1
   Evidence: PMID 2118655

36. HMR_8332, EC 2.4.1.-
   GDP-L-fucose + nLc6Cer → GDP + H+ + V3Fuc-nLc6Cer  (Golgi apparatus)
   Genes: FUT9

37. HMR_8333, EC 2.4.1.-
   GDP-L-fucose + V3Fuc-nLc6Cer → fucfuc132galacglcgal14acglcgalgluside heparan sulfate + GDP + H+  (Golgi apparatus)
   Genes: FUT9

38. HMR_8334, EC 2.4.1.-
   GDP-L-fucose + nLc6Cer → GDP + H+ + III3Fuc-nLc6Cer  (Golgi apparatus)
   Genes: FUT9

39. HMR_8337, EC 2.4.99.10
   CMP-N-acetylneuraminate + nLc6Cer → CMP + H+ + VI3NeuAc-nLc6Cer  (Golgi apparatus)
   Genes: ST3GAL6

40. HMR_8280, EC 2.4.1.69
   GDP-L-fucose + lactoneotetraosylceramide → GDP + H+ + type II H glycolipid  (Golgi apparatus)
   Genes: FUT1 or FUT2

41. HMR_8281, EC 2.4.1.40
   type II H glycolipid + UDP-galactose → galfuc12gal14acglcgalgluside heparan sulfate + H+ + UDP  (Golgi apparatus)
   Genes: ABO

42. HMR_8284, EC 2.4.1.40
   type II H glycolipid + UDP-N-acetyl-D-galactosamine → acgalfuc12gal14acglcgalgluside heparan sulfate + H+ + UDP  (Golgi apparatus)
   Genes: ABO

43. HMR_8285, EC 2.4.1.-
   acgalfuc12gal14acglcgalgluside heparan sulfate + UDP-galactose → galacgalfuc12gal14acglcgalgluside heparan sulfate + H+ + UDP  (Golgi apparatus)
   Genes: B3GNT3

44. HMR_8286, EC 2.4.1.69
   galacgalfuc12gal14acglcgalgluside heparan sulfate + GDP-L-fucose → GDP + H+ + type III H glycolipid  (Golgi apparatus)
   Genes: FUT1 or FUT2

45. HMR_8288, EC 2.4.1.40
   type III H glycolipid + UDP-N-acetyl-D-galactosamine → H+ + type III A glycolipid + UDP  (Golgi apparatus)
   Genes: ABO

46. HMR 8287, EC 2.4.1.-
   GDP-L-fucose + type II H glycolipid → GDP + glycolipid + H+  (Golgi apparatus)
   Genes: FUT9

47. Alpha- (1, 3)-Fucosyltransferase, EC 2.4.1.152
   GDP-L-fucose + type II H glycolipid → GDP + H+ + Ley Glycolipid  (Golgi apparatus)
   Genes: FUT9
   Evidence: PMID 10386598

48. HMR_8322, EC 2.4.1.-
   GDP-L-fucose + lactoneotetraosylceramide → GDP + H+ + lacto-N-fucopentaosyl-III-ceramide  (Golgi apparatus)
   Genes: FUT9

49. HMR_8325, EC 2.4.99.10
   CMP-N-acetylneuraminate + lactoneotetraosylceramide → CMP + H+ + sialyl-3-paragloboside  (Golgi apparatus)
   Genes: ST3GAL6

50. HMR_8326, EC 2.4.1.-
   GDP-L-fucose + sialyl-3-paragloboside → GDP + H+ + IV3NeuAc,III3Fuc-nLc4Cer  (Golgi apparatus)
   Genes: FUT9

51. HMR_8327, EC 2.4.99.-
   CMP-N-acetylneuraminate + sialyl-3-paragloboside → 3,8-LD1 + CMP + H+  (Golgi apparatus)
   Genes: ST8SIA5

Genes: FUT1, FUT2, ABO, FUT5, FUT6, FUT3, B3GNT5, B3GALT5, B3GNT3, B3GNT2, FUT9, GCNT2, ST3GAL4, ST3GAL3, ST3GAL6, ST8SIA5